One subsystem of reference_database_700 (csiro/PLUM), a genome-scale metabolic model of Pseudomonas aeruginosa PAO1: 3 reactions and 10 genes.
The model file names no subsystems; reactions are grouped by the subsystem or pathway that their identifiers have in BiGG, VMH, KEGG or MetaCyc, so a group may be only a fragment of its pathway.

- Glycine + 5,6,7,8-Tetrahydrofolate + NAD+ → 5,10-Methylenetetrahydrofolate + CO2 + NADH + Ammonium in the cytosol. Glycine Cleavage System (EC 1.4.4.2, 1.8.1.4, 2.1.2.10), encoded by (gcvH2 [PA2446] and gcvP2 [PA2445] and gcvT2 [PA2442]) or (gcvH1 [PA5214] and gcvP1 [PA5213] and gcvT1 [PA5215]) or (lpd3 [PA4829] and lpdG [PA1587] and lpdV [PA2250]).
- ATP + L-Glutamate + 5,6,7,8-Tetrahydrofolate ⇌ Tetrahydrofolyl-[Glu](2) + ADP + H+ + Phosphate in the cytosol. Tetrahydrofolate:L-glutamate gamma-ligase (ADP-forming) (EC 6.3.2.17), encoded by folC [PA3111].
- Heptaglutamyl folate (DHF) + H2O → Haxglutamyl folate (DHF) + L-Glutamate in the extracellular space. Gamma-glutamyl hydrolase (7DHF), extracellular, no gene assigned.

Genes: gcvH2, gcvP2, gcvT2, gcvH1, gcvP1, gcvT1, lpd3, lpdG, lpdV, folC

Subsystem: Folate Metabolism